Taurine and hypotaurine metabolism in Janibacter melonis
Subsystem of 262209.27 (emmamglass/ProbioticsAndWomensHealth), a genome-scale metabolic model of Janibacter melonis. It holds 3 reactions and 5 genes.
The model file names no subsystems; reactions are grouped by the subsystem or pathway that their identifiers have in BiGG, VMH, KEGG or MetaCyc, so a group may be only a fragment of its pathway.
Gene identifiers with a prefix, such as aci:ACIAD1592, appear to be sequence matches in KEGG and can belong to other species.

- O2 + 2-Oxoglutarate + Taurine → Aminoacetaldehyde + Sulfite + CO2 + Succinate in the cytosol. Taurine, 2-oxoglutarate:O2 oxidoreductase (sulfite-forming) (EC 1.14.11.17), encoded by aci:ACIAD1592.
- (5-L-Glutamyl)-peptide + Taurine ⇌ 5-Glutamyl-taurine + Peptide in the cytosol. (5-L-Glutamyl)-Peptide:Taurine 5-Glutamyltransferase (EC 2.3.2.2), encoded by jme:EEW87_011035 or jme:EEW87_000345 or jme:EEW87_015040.
- 2-Oxoglutarate + Taurine ⇌ Sulfoacetaldehyde + L-Glutamate in the cytosol. Taurine:2-oxoglutarate aminotransferase (EC 2.6.1.55), encoded by jme:EEW87_000570.